One subsystem of MCF7model_modified (SysBioChalmers/EnzymeConstrained_humanModels), a genome-scale metabolic model of Homo sapiens: 54 reactions and 35 genes.

- H+ + linoleoyl-CoA + NADPH + O2 -> gamma-linolenoyl-CoA + 2 H2O + NADP+ in the cytosol. Linoleoyl Coenzyme A, Ferrocytochrome B5:Oxygen Oxidoreductase (6, 7 Cis-Dehydrogenating) (EC 1.14.19.3), encoded by FADS2 or FADS1 or FADS3.
- gamma-linolenoyl-CoA + malonyl-CoA -> 3-oxo-dihomo-gamma-linolenoyl-CoA + CO2 + CoA in the cytosol. HMR_2371 (EC 2.3.1.199), encoded by ELOVL5 or ELOVL1 or ELOVL4 or ELOVL7 or ELOVL6 or ELOVL2.
- 3-oxo-dihomo-gamma-linolenoyl-CoA + H+ + NADPH -> 3(S)-hydroxy-dihomo-gamma-linolenoyl-CoA + NADP+ in the cytosol. HMR 2374, no gene assigned.
- 3(S)-hydroxy-dihomo-gamma-linolenoyl-CoA -> H2O + trans-2-cis,cis,cis-8,11,14-eicosatetraenoyl-CoA in the cytosol. HMR 2376, no gene assigned.
- H+ + NADPH + trans-2-cis,cis,cis-8,11,14-eicosatetraenoyl-CoA -> dihomo-gamma-linolenoyl-CoA + NADP+ in the cytosol. HMR_2378 (EC 1.3.1.93), encoded by TECR.
- dihomo-gamma-linolenoyl-CoA + H+ + NADPH + O2 -> arachidonyl-CoA + 2 H2O + NADP+ in the cytosol. HMR 2380 (EC 1.14.19.-), encoded by FADS2 or FADS1 or FADS3.
- dihomo-gamma-linolenoyl-CoA + malonyl-CoA -> 3-oxo-docosa-cis,cis,cis-10,13,16-trienoyl-CoA + CO2 + CoA in the cytosol. HMR_2415 (EC 2.3.1.199), encoded by ELOVL5 or ELOVL1 or ELOVL4 or ELOVL7 or ELOVL6 or ELOVL2.
- 3-oxo-docosa-cis,cis,cis-10,13,16-trienoyl-CoA + H+ + NADPH -> 3(S)-hydroxy-10,13,16-all-cis-docosatrienoyl-CoA + NADP+ in the cytosol. HMR_2417 (EC 1.1.1.330), encoded by HSD17B12.
- 3(S)-hydroxy-10,13,16-all-cis-docosatrienoyl-CoA -> H2O + trans,cis,cis,cis-2,10,13,16-docosatetraenoyl-CoA in the cytosol. HMR_2419 (EC 4.2.1.134), encoded by HACD3 or HIGD2A or HACD1 or HACD2.
- H+ + NADPH + trans,cis,cis,cis-2,10,13,16-docosatetraenoyl-CoA -> 10,13,16-docosatrienoyl-CoA + NADP+ in the cytosol. HMR_2421 (EC 1.3.1.93), encoded by TECR.
- (7Z,10Z,13Z,16Z)-docosatetraenoyl-CoA + malonyl-CoA -> 3-oxo-tetracosa-9,12,15,18-all-cis-tetraenoyl-CoA + CO2 + CoA in the cytosol. Very-Long-Chain 3-Oxoacyl Coenzyme A Synthase (EC 2.3.1.199), encoded by ELOVL5 or ELOVL1 or ELOVL4 or ELOVL7 or ELOVL6 or ELOVL2.
- 3-oxo-tetracosa-9,12,15,18-all-cis-tetraenoyl-CoA + H+ + NADPH -> 3(S)-hydroxy-tetracosa-12,15,18,21-all-cis-tetraenoyl-CoA + NADP+ in the cytosol. HMR_2397 (EC 1.1.1.330), encoded by HSD17B12.
- 3(S)-hydroxy-tetracosa-12,15,18,21-all-cis-tetraenoyl-CoA -> 2-trans-9,12,15,18-all-cis-tetracosapentaenoyl-CoA + H2O in the cytosol. HMR_2399 (EC 4.2.1.134), encoded by HACD3 or HIGD2A or HACD1 or HACD2.
- 2-trans-9,12,15,18-all-cis-tetracosapentaenoyl-CoA + H+ + NADPH -> (9Z,12Z,15Z,18Z)-tetracosatetraenoyl-CoA + NADP+ in the cytosol. HMR_2401 (EC 1.3.1.93), encoded by TECR.
- (9Z,12Z,15Z,18Z)-tetracosatetraenoyl-CoA + H+ + NADPH + O2 -> (6Z,9Z,12Z,15Z,18Z)-tetracosapentaenoyl-CoA + 2 H2O + NADP+ in the cytosol. HMR 2403, no gene assigned.
- (6Z,9Z,12Z,15Z,18Z)-tetracosapentaenoyl-CoA + O2 -> H2O2 + trans-2-all-cis-6,9,12,15,18-tetracosahexaenoyl-CoA in the peroxisome. HMR_2408 (EC 1.3.3.6), encoded by ACOX3 or ACOX1.
- H2O + trans-2-all-cis-6,9,12,15,18-tetracosahexaenoyl-CoA -> 3(S)-hydroxy-tetracosa-6,9,12,15,18-all-cis-pentaenoyl-CoA in the peroxisome. HMR_2409 (EC 4.2.1.17), encoded by EHHADH.
- 3(S)-hydroxy-tetracosa-6,9,12,15,18-all-cis-pentaenoyl-CoA + NAD+ -> 3-oxo-all-cis-6,9,12,15,18-tetracosapentaenoyl-CoA + H+ + NADH in the peroxisome. HMR_2410 (EC 1.1.1.35, 1.1.1.211), encoded by EHHADH or HSD17B4.
- 3-oxo-all-cis-6,9,12,15,18-tetracosapentaenoyl-CoA + CoA -> (4Z,7Z,10Z,13Z,16Z)-docosapentaenoyl-CoA + acetyl-CoA in the peroxisome. HMR_2411 (EC 2.3.1.16), encoded by ACAA1 or MYO5B.
- (4Z,7Z,10Z)-hexadecatrienoyl-CoA + acetyl-CoA <-> 3-oxo-(6Z,9Z,12Z)-octadecatrienoyl-CoA + CoA in the peroxisome. HMR_3469 (EC 2.3.1.16), encoded by ACAA1 or MYO5B.
- 3(S)-hydroxy-(6Z,9Z,12Z)-octadecatrienoyl-CoA + NAD+ <-> 3-oxo-(6Z,9Z,12Z)-octadecatrienoyl-CoA + H+ + NADH in the peroxisome. HMR_3468 (EC 1.1.1.35, 1.1.1.211), encoded by EHHADH or HSD17B4.
- linoleoyl-CoA + malonyl-CoA -> 3-oxoeicosa-cis,cis-11,14-dienoyl-CoA + CO2 + CoA in the cytosol. HMR_2423 (EC 2.3.1.199), encoded by ELOVL5 or ELOVL1 or ELOVL4 or ELOVL7 or ELOVL6 or ELOVL2.
- 3-oxoeicosa-cis,cis-11,14-dienoyl-CoA + H+ + NADPH -> (3S)-hydroxy-eicosa-cis,cis-11,14-dienoyl-CoA + NADP+ in the cytosol. HMR_2426 (EC 1.1.1.330), encoded by HSD17B12.
- (3S)-hydroxy-eicosa-cis,cis-11,14-dienoyl-CoA -> H2O + trans,cis,cis-2,11,14-eicosatrienoyl-CoA in the cytosol. HMR_2428 (EC 4.2.1.134), encoded by HACD3 or HIGD2A or HACD1 or HACD2.
- H+ + NADPH + trans,cis,cis-2,11,14-eicosatrienoyl-CoA -> (11Z,14Z)-eicosadienoyl-CoA + NADP+ in the cytosol. HMR_2430 (EC 1.3.1.93), encoded by TECR.
- (11Z,14Z)-eicosadienoyl-CoA + malonyl-CoA -> 3-oxodocasa-cis,cis-13,16-dienoyl-CoA + CO2 + CoA in the cytosol. Very-Long-Chain 3-Oxoacyl Coenzyme A Synthase (EC 2.3.1.199), encoded by ELOVL5 or ELOVL1 or ELOVL4 or ELOVL7 or ELOVL6 or ELOVL2.
- 3-oxodocasa-cis,cis-13,16-dienoyl-CoA + H+ + NADPH -> (3S)-hydroxy-docasa-cis,cis-13,16-dienoyl-CoA + NADP+ in the cytosol. Very-Long-Chain 3-Oxoacyl Coenzyme A Reductase (EC 1.1.1.330), encoded by HSD17B12.
- (3S)-hydroxy-docasa-cis,cis-13,16-dienoyl-CoA -> H2O + trans,cis,cis-2,13,16-docasatrienoyl-CoA in the cytosol. Very-Long-Chain (3R)-3-Hydroxyacyl Coenzyme A Dehydratase (EC 4.2.1.134), encoded by HACD3 or HIGD2A or HACD1 or HACD2.
- H+ + NADPH + trans,cis,cis-2,13,16-docasatrienoyl-CoA -> (13Z,16Z)-docosadienoyl-CoA + NADP+ in the cytosol. Very-Long-Chain Enoyl Coenzyme A Reductase (EC 1.3.1.93), encoded by TECR.
- arachidonyl-CoA + FAD -> 2-trans-cis,cis,cis,cis-4,8,11,14-eicosapentaenoyl-CoA + FADH2 in the mitochondria. HMR_3444 (EC 1.3.8.7, 1.3.8.8, 1.3.8.9, 1.3.99.-), encoded by ACADVL or ACADM or ACAD9.
- 2-trans-cis,cis,cis,cis-4,8,11,14-eicosapentaenoyl-CoA + H+ + NADPH -> NADP+ + trans-3-cis-8,11,14-eicosatetraenoyl-CoA in the mitochondria. 2, 4-Dienoyl Coenzyme A Reductase (NADPH) (EC 1.3.1.34), encoded by DECR1 or DECR2.
- trans-3-cis-8,11,14-eicosatetraenoyl-CoA -> trans-2-cis,cis,cis-8,11,14-eicosatetraenoyl-CoA in the mitochondria. Dodecenoyl Coenzyme A Isomerase (EC 5.3.3.8, 5.3.3.-), encoded by ECH1 or ECI1 or ECI2.
- H2O + trans-2-cis,cis,cis-8,11,14-eicosatetraenoyl-CoA -> 3(S)-hydroxy-dihomo-gamma-linolenoyl-CoA in the mitochondria. Enoyl Coenzyme A Hydratase (EC 4.2.1.17), encoded by HADHA or ECHS1.
- 3(S)-hydroxy-dihomo-gamma-linolenoyl-CoA + NAD+ -> 3-oxo-dihomo-gamma-linolenoyl-CoA + H+ + NADH in the mitochondria. 3-Hydroxyacyl Coenzyme A Dehydrogenase (EC 1.1.1.35, 1.1.1.211), encoded by HSD17B10 or HADHA or HADH.
- 3-oxo-dihomo-gamma-linolenoyl-CoA + CoA -> acetyl-CoA + gamma-linolenoyl-CoA in the mitochondria. Acetyl Coenzyme A C-Acyltransferase (EC 2.3.1.16, 1.1.1.211), encoded by HADHA or HADHB or ACAA2.
- (4Z,7Z,10Z)-hexadecatrienoyl-CoA + acetyl-CoA <-> 3-oxo-(6Z,9Z,12Z)-octadecatrienoyl-CoA + CoA in the mitochondria. Acetyl Coenzyme A C-Acyltransferase (EC 2.3.1.16, 1.1.1.211), encoded by HADHA or HADHB or ACAA2.
- 3(S)-hydroxy-(6Z,9Z,12Z)-octadecatrienoyl-CoA + NAD+ <-> 3-oxo-(6Z,9Z,12Z)-octadecatrienoyl-CoA + H+ + NADH in the mitochondria. 3-Hydroxyacyl Coenzyme A Dehydrogenase (EC 1.1.1.35, 1.1.1.211), encoded by HSD17B10 or HADHA or HADH.
- FAD + gamma-linolenoyl-CoA -> (2E,6Z,9Z,12Z)-octadecatetraenoyl-CoA + FADH2 in the mitochondria. Medium-Chain Acyl Coenzyme A Dehydrogenase (EC 1.3.8.7, 1.3.8.8, 1.3.8.9, 1.3.99.-), encoded by ACADVL or ACADM or ACAD9.
- (2E,6Z,9Z,12Z)-octadecatetraenoyl-CoA + H2O -> 3(S)-hydroxy-(6Z,9Z,12Z)-octadecatrienoyl-CoA in the mitochondria. Enoyl Coenzyme A Hydratase (EC 4.2.1.17), encoded by HADHA or ECHS1.
- dihomo-gamma-linolenoyl-CoA + FAD -> FADH2 + trans-2-cis,cis,cis-8,11,14-eicosatetraenoyl-CoA in the mitochondria. Medium-Chain Acyl Coenzyme A Dehydrogenase (EC 1.3.8.7, 1.3.8.8, 1.3.8.9, 1.3.99.-), encoded by ACADVL or ACADM or ACAD9.
- (4Z,7Z,10Z)-hexadecatrienoyl-CoA + O2 -> (2E,4Z,7Z,10Z)-hexadecatetraenoyl-CoA + H2O2 in the mitochondria. Medium-Chain Acyl Coenzyme A Dehydrogenase (EC 1.3.8.7, 1.3.8.8, 1.3.8.9, 1.3.99.-), encoded by ACADVL or ACADM or ACAD9.
- (2E,4Z,7Z,10Z)-hexadecatetraenoyl-CoA + H+ + NADPH <-> (3Z,7Z,10Z)-hexadecatrienoyl-CoA + NADP+ in the mitochondria. 2, 4-Dienoyl Coenzyme A Reductase (NADPH) (EC 1.3.1.34), encoded by DECR1 or DECR2.
- (3Z,7Z,10Z)-hexadecatrienoyl-CoA -> trans,cis,cis-2,7,10-hexadecatrienoyl-CoA in the mitochondria. HMR_3458 (EC 5.3.3.8), encoded by ECI1 or ECI2.
- arachidonyl-CoA + O2 -> 2-trans-cis,cis,cis,cis-4,8,11,14-eicosapentaenoyl-CoA + H2O2 in the peroxisome. HMR_3459 (EC 1.3.3.6), encoded by ACOX3 or ACOX1.
- 2-trans-cis,cis,cis,cis-4,8,11,14-eicosapentaenoyl-CoA + H+ + NADPH -> NADP+ + trans-3-cis-8,11,14-eicosatetraenoyl-CoA in the peroxisome. HMR_3461 (EC 1.3.1.34), encoded by DECR1 or DECR2.
- trans-3-cis-8,11,14-eicosatetraenoyl-CoA -> trans-2-cis,cis,cis-8,11,14-eicosatetraenoyl-CoA in the peroxisome. HMR_3462 (EC 5.3.3.8), encoded by EHHADH or ECI1 or ECI2.
- H2O + trans-2-cis,cis,cis-8,11,14-eicosatetraenoyl-CoA -> 3(S)-hydroxy-dihomo-gamma-linolenoyl-CoA in the peroxisome. HMR_3463 (EC 4.2.1.17), encoded by EHHADH.
- 3(S)-hydroxy-dihomo-gamma-linolenoyl-CoA + NAD+ -> 3-oxo-dihomo-gamma-linolenoyl-CoA + H+ + NADH in the peroxisome. HMR_3464 (EC 1.1.1.35, 1.1.1.211), encoded by EHHADH or HSD17B4.
- 3-oxo-dihomo-gamma-linolenoyl-CoA + CoA -> acetyl-CoA + gamma-linolenoyl-CoA in the peroxisome. HMR_3465 (EC 2.3.1.16), encoded by ACAA1 or MYO5B.
- gamma-linolenoyl-CoA + O2 -> (2E,6Z,9Z,12Z)-octadecatetraenoyl-CoA + H2O2 in the peroxisome. HMR_3466 (EC 1.3.3.6), encoded by ACOX3 or ACOX1.
- (2E,6Z,9Z,12Z)-octadecatetraenoyl-CoA + H2O -> 3(S)-hydroxy-(6Z,9Z,12Z)-octadecatrienoyl-CoA in the peroxisome. HMR_3467 (EC 4.2.1.17), encoded by EHHADH.
- (4Z,7Z,10Z)-hexadecatrienoyl-CoA + O2 -> (2E,4Z,7Z,10Z)-hexadecatetraenoyl-CoA + H2O2 in the peroxisome. HMR_3470 (EC 1.3.3.6), encoded by ACOX3 or ACOX1.
- (2E,4Z,7Z,10Z)-hexadecatetraenoyl-CoA + H+ + NADPH <-> (3Z,7Z,10Z)-hexadecatrienoyl-CoA + NADP+ in the peroxisome. HMR_3471 (EC 1.3.1.34), encoded by DECR1 or DECR2.
- (3Z,7Z,10Z)-hexadecatrienoyl-CoA -> trans,cis,cis-2,7,10-hexadecatrienoyl-CoA in the peroxisome. HMR_3472 (EC 5.3.3.8), encoded by EHHADH or ECI1 or ECI2.

Genes: FADS2, FADS1, FADS3, ELOVL5, ELOVL1, ELOVL4, ELOVL7, ELOVL6, ELOVL2, TECR, HSD17B12, HACD3, HIGD2A, HACD1, HACD2, ACOX3, ACOX1, EHHADH, HSD17B4, ACAA1, MYO5B, ACADVL, ACADM, ACAD9, DECR1, DECR2, ECH1, ECI1, ECI2, HADHA, ECHS1, HSD17B10, HADH, HADHB, ACAA2

Subsystem: Omega-6 fatty acid metabolism